"Purine metabolism" in an organism or community that the file does not name
Subsystem of iCbes, Genome-scale metabolic model of Cladicellulosiruptor bescii (zhanglab/GEM-iCbes), a genome-scale metabolic model of an organism or community that the file does not name. It holds 44 reactions and 28 genes.

1. ATP diphosphohydrolase (diphosphate-forming), EC 3.6.1.8
   H2O + ATP => Diphosphate + AMP + H+  (cytosol)
   Genes: Athe_0647
   Evidence: PMID 12657645

2. ATP:AMP phosphotransferase, EC 2.7.4.3
   ATP + AMP <=> 2 ADP  (cytosol)
   Genes: Athe_1725

3. AMP:diphosphate phospho-D-ribosyltransferase, EC 2.4.2.7, 2.4.2.8
   Diphosphate + AMP <=> 5-Phospho-alpha-D-ribose 1-diphosphate + Adenine  (cytosol)
   Genes: Athe_0641 or Athe_1952

4. 5-phosphoribosylamine:diphosphate phospho-alpha-D-ribosyltransferase (glutamate-amidating), EC 2.4.2.14
   Diphosphate + L-Glutamate + 5-Phosphoribosylamine <=> H2O + L-Glutamine + 5-Phospho-alpha-D-ribose 1-diphosphate  (cytosol)
   Genes: Athe_1448

5. 5'-Phosphoribosylformylglycinamide:L-glutamine amido-ligase (ADP-forming), EC 6.3.5.3
   H2O + ATP + L-Glutamine + 5'-Phosphoribosyl-N-formylglycinamide <=> ADP + Orthophosphate + L-Glutamate + H+ + 2-(Formamido)-N1-(5'-phosphoribosyl)acetamidine  (cytosol)
   Genes: Athe_1451 and Athe_1450 and Athe_1449

6. 2-(Formamido)-N1-(5-phosphoribosyl)acetamidine cyclo-ligase (ADP-forming), EC 6.3.3.1
   ATP + 2-(Formamido)-N1-(5'-phosphoribosyl)acetamidine <=> ADP + Orthophosphate + H+ + Aminoimidazole ribotide  (cytosol)
   Genes: Athe_1447

7. 5-amino-1-(5-phospho-D-ribosyl)imidazole:carbon-dioxide ligase (ADP-forming), EC 6.3.4.18
   ATP + HCO3- + Aminoimidazole ribotide <=> ADP + Orthophosphate + 2 H+ + 5-Carboxyamino-1-(5-phospho-D-ribosyl)imidazole  (cytosol)
   Genes: Athe_1177

8. 5-carboxyamino-1-(5-phospho-D-ribosyl)imidazole carboxymutase, EC 5.4.99.18
   5-Carboxyamino-1-(5-phospho-D-ribosyl)imidazole <=> 1-(5-Phospho-D-ribosyl)-5-amino-4-imidazolecarboxylate  (cytosol)
   Genes: Athe_1178

9. 1-(5-Phosphoribosyl)-5-amino-4-carboxyimidazole:L-aspartate ligase (ADP-forming), EC 6.3.2.6
   ATP + L-Aspartate + 1-(5-Phospho-D-ribosyl)-5-amino-4-imidazolecarboxylate <=> ADP + Orthophosphate + H+ + 1-(5'-Phosphoribosyl)-5-amino-4-(N-succinocarboxamide)-imidazole  (cytosol)
   Genes: Athe_1452

10. 1-(5'-Phosphoribosyl)-5-amino-4-(N-succinocarboxamide)-imidazole AMP-lyase, EC 4.3.2.2
   1-(5'-Phosphoribosyl)-5-amino-4-(N-succinocarboxamide)-imidazole <=> Fumarate + 1-(5'-Phosphoribosyl)-5-amino-4-imidazolecarboxamide  (cytosol)
   Genes: Athe_1129

11. N6-(1,2-dicarboxyethyl)AMP AMP-lyase (fumarate-forming), EC 4.3.2.2
   N6-(1,2-Dicarboxyethyl)-AMP <=> AMP + Fumarate  (cytosol)
   Genes: Athe_1129

12. 1-(5'-Phosphoribosyl)-5-amino-4-imidazolecarboxamide:pyrophosphate phosphoribosyltransferase, EC 2.4.2.7
   Diphosphate + 1-(5'-Phosphoribosyl)-5-amino-4-imidazolecarboxamide <=> 5-Phospho-alpha-D-ribose 1-diphosphate + 5-Amino-4-imidazolecarboxyamide  (cytosol)
   Genes: Athe_1952

13. IMP:diphosphate phospho-D-ribosyltransferase, EC 2.4.2.8
   Diphosphate + IMP <=> 5-Phospho-alpha-D-ribose 1-diphosphate + Hypoxanthine  (cytosol)
   Genes: Athe_0641

14. GMP:diphosphate 5-phospho-alpha-D-ribosyltransferase, EC 2.4.2.7, 2.4.2.8, 2.4.2.22
   Diphosphate + GMP <=> 5-Phospho-alpha-D-ribose 1-diphosphate + Guanine  (cytosol)
   Genes: Athe_0641 or Athe_1952

15. XMP:pyrophosphate phosphoribosyltransferase, EC 2.4.2.8, 2.4.2.22
   Diphosphate + Xanthosine 5'-phosphate <=> 5-Phospho-alpha-D-ribose 1-diphosphate + Xanthine  (cytosol)
   Genes: Athe_0641

16. Xanthosine:orthophosphate ribosyltransferase, EC 2.4.2.1, 2.4.2.-
   Orthophosphate + Xanthosine <=> Xanthine + alpha-D-Ribose 1-phosphate  (cytosol)
   Genes: Athe_1772

17. Adenosine:phosphate alpha-D-ribosyltransferase, EC 2.4.2.1
   Orthophosphate + Adenosine <=> Adenine + alpha-D-Ribose 1-phosphate  (cytosol)
   Genes: Athe_1772

18. Deoxyadenosine:orthophosphate ribosyltransferase, EC 2.4.2.1
   Orthophosphate + Deoxyadenosine <=> Adenine + 2-Deoxy-D-ribose 1-phosphate  (cytosol)
   Genes: Athe_1772

19. Deoxyguanosine:orthophosphate ribosyltransferase, EC 2.4.2.1, 2.4.2.4
   Orthophosphate + Deoxyguanosine <=> Guanine + 2-Deoxy-D-ribose 1-phosphate  (cytosol)
   Genes: Athe_1772

20. guanosine:phosphate alpha-D-ribosyltransferase, EC 2.4.2.1, 2.4.2.15
   Orthophosphate + Guanosine <=> Guanine + alpha-D-Ribose 1-phosphate  (cytosol)
   Genes: Athe_1772

21. inosine:phosphate alpha-D-ribosyltransferase, EC 2.4.2.1, 2.4.2.15
   Orthophosphate + Inosine <=> Hypoxanthine + alpha-D-Ribose 1-phosphate  (cytosol)
   Genes: Athe_1772

22. Deoxyinosine:orthophosphate ribosyltransferase, EC 2.4.2.1, 2.4.2.4
   Orthophosphate + Deoxyinosine <=> Hypoxanthine + 2-Deoxy-D-ribose 1-phosphate  (cytosol)
   Genes: Athe_1772

23. 10-Formyltetrahydrofolate:5'-phosphoribosyl-5-amino-4-imidazolecarboxamide formyltransferase, EC 2.1.2.3
   10-Formyltetrahydrofolate + 1-(5'-Phosphoribosyl)-5-amino-4-imidazolecarboxamide <=> Tetrahydrofolate + 1-(5'-Phosphoribosyl)-5-formamido-4-imidazolecarboxamide  (cytosol)
   Genes: Athe_1445

24. 10-Formyltetrahydrofolate:5'-phosphoribosylglycinamide formyltransferase, EC 2.1.2.2
   10-Formyltetrahydrofolate + 5'-Phosphoribosylglycinamide <=> H+ + Tetrahydrofolate + 5'-Phosphoribosyl-N-formylglycinamide  (cytosol)
   Genes: Athe_1446

25. IMP 1,2-hydrolase (decyclizing), EC 2.1.2.3, 3.5.4.10
   H2O + IMP <=> 1-(5'-Phosphoribosyl)-5-formamido-4-imidazolecarboxamide  (cytosol)
   Genes: Athe_1445

26. ATP:GDP phosphotransferase, EC 2.7.4.6
   ATP + GDP <=> ADP + GTP  (cytosol)

27. GTP diphosphohydrolase (diphosphate-forming), EC 3.6.1.8
   H2O + GTP => Diphosphate + H+ + GMP  (cytosol)
   Genes: Athe_0647
   Evidence: PMID 12657645

28. ATP:GMP diphosphotransferase
   ATP + GMP <=> AMP + GTP  (cytosol)

29. ATP:GMP phosphotransferase, EC 2.7.4.8
   ATP + GMP <=> ADP + GDP  (cytosol)
   Genes: Athe_1035

30. ATP:GTP 3'-diphosphotransferase, EC 2.7.6.5
   ATP + GTP <=> AMP + Guanosine 3'-diphosphate 5'-triphosphate  (cytosol)
   Genes: Athe_1951

31. ATP:sulfate adenylyltransferase, EC 2.7.7.4
   ATP + Sulfate + H+ <=> Diphosphate + Adenylyl sulfate  (cytosol)
   Genes: Athe_1194 and Athe_1193

32. ADP-ribose ribophosphohydrolase, EC 3.6.1.13, 3.6.1.21, 3.6.1.53, 3.6.1.-
   H2O + ADP-ribose <=> AMP + 2 H+ + D-Ribose 5-phosphate  (cytosol)
   Genes: Athe_1342

33. IMP:NAD+ oxidoreductase, EC 1.1.1.205
   H2O + NAD+ + IMP <=> NADH + H+ + Xanthosine 5'-phosphate  (cytosol)
   Genes: Athe_1639

34. Xanthosine-5'-phosphate:ammonia ligase (AMP-forming), EC 6.3.5.2
   ATP + Ammonia + Xanthosine 5'-phosphate => Diphosphate + AMP + H+ + GMP  (cytosol)
   Genes: Athe_1432

35. XTP pyrophosphohydrolase, EC 3.6.1.66, 3.6.1.-
   H2O + XTP <=> Diphosphate + H+ + Xanthosine 5'-phosphate  (cytosol)
   Genes: Athe_0838

36. IMP:L-aspartate ligase (GDP-forming), EC 6.3.4.4
   GTP + L-Aspartate + IMP <=> Orthophosphate + GDP + 2 H+ + N6-(1,2-Dicarboxyethyl)-AMP  (cytosol)
   Genes: Athe_0046

37. 2'-Deoxyinosine-5'-triphosphate pyrophosphohydrolase, EC 3.6.1.66, 3.6.1.-
   H2O + dITP <=> Diphosphate + H+ + 2'-Deoxyinosine 5'-phosphate  (cytosol)
   Genes: Athe_0838

38. 5-Phospho-D-ribosylamine:glycine ligase (ADP-forming), EC 6.3.4.13
   ATP + Glycine + 5-Phosphoribosylamine <=> ADP + Orthophosphate + H+ + 5'-Phosphoribosylglycinamide  (cytosol)
   Genes: Athe_1444

39. GTP:formate 2'-oxidoreductase, EC 1.1.98.6
   GTP + Formate + H+ <=> H2O + CO2 + dGTP  (cytosol)
   Genes: Athe_0548

40. 2'-Deoxyguanosine 5'-triphosphate diphosphohydrolase, EC 3.6.1.8
   H2O + dGTP => Diphosphate + H+ + dGMP  (cytosol)
   Genes: Athe_0647
   Evidence: PMID 12657645

41. ATP:dGMP phosphotransferase, EC 2.7.4.8, 2.7.4.12
   ATP + dGMP <=> ADP + dGDP  (cytosol)
   Genes: Athe_1035

42. dGTP triphosphohydrolase, EC 3.1.5.1
   H2O + dGTP <=> H+ + Deoxyguanosine + Triphosphate  (cytosol)
   Genes: Athe_0711

43. ATP:formate 2'-oxidoreductase, EC 1.1.98.6
   ATP + Formate + H+ <=> H2O + CO2 + dATP  (cytosol)
   Genes: Athe_0548

44. dATP diphosphohydrolase, EC 3.6.1.8
   H2O + dATP => Diphosphate + H+ + dAMP  (cytosol)
   Genes: Athe_0647
   Evidence: PMID 12657645

Genes: Athe_0647, Athe_1725, Athe_0641, Athe_1952, Athe_1035, Athe_1951, Athe_1194, Athe_1193, Athe_1342, Athe_1448, Athe_1129, Athe_1445, Athe_1639, Athe_0046, Athe_1432, Athe_1772, Athe_0711, Athe_0838, Athe_1444, Athe_1447, Athe_1446, Athe_1451, Athe_1450, Athe_1449, Athe_1452, Athe_1177, Athe_1178, Athe_0548